Nitrogen metabolism in Chloroflexus aggregans (strain MD-66 / DSM 9485)
Subsystem of Path2Models BMID000000141602, a genome-scale metabolic model of Chloroflexus aggregans (strain MD-66 / DSM 9485). It holds 13 reactions and 20 genes.
The model assigns no subsystems; reactions are grouped by the KEGG pathway of their KEGG reaction, so a group may be only a fragment of its pathway. Arrows are two-way because the pipeline did not curate directions.

- H(+) + L-glutamine zwitterion + ADP + phosphate <-> NH4(+) + ATP + L-glutamate in the intracellular. L-Glutamate:ammonia ligase (ADP-forming) (EC 6.3.1.2), encoded by Cagg_0422 or Cagg_1793 or Cagg_2657 or MetaCyc_GHS8_1815_MONOMER or MetaCyc_GHS8_2694_MONOMER or MetaCyc_GHS8_424_MONOMER.
- H2O + NAD(+) + L-glutamate <-> H(+) + NADH(2-) + NH4(+) + 2-oxoglutarate in the intracellular. L-glutamate:NAD+ oxidoreductase (deaminating) (EC 1.4.1.2, 1.4.1.3, 1.4.1.4), encoded by Cagg_1389 or Cagg_2689 or Cagg_3038.
- H2O + NADP(+) + L-glutamate <-> H(+) + NH4(+) + 2-oxoglutarate + NADPH in the intracellular. L-Glutamate:NADP+ oxidoreductase (deaminating) (EC 1.4.1.13, 1.4.1.2, 1.4.1.3, 1.4.1.4), encoded by Cagg_1389 or Cagg_2689 or Cagg_3038.
- 2 H(+) + 2 reduced ferredoxin + 2-oxoglutarate + L-glutamine zwitterion <-> 2 oxidized ferredoxin + 2 L-glutamate in the intracellular. L-glutamate:ferredoxin oxidoreductase (transaminating) (EC 1.4.7.1), encoded by Cagg_0145 or MetaCyc_GHS8_147_MONOMER.
- 8 H(+) + 8 reduced ferredoxin + 16 H2O + 16 ATP + dinitrogen <-> 2 NH4(+) + 8 oxidized ferredoxin + 16 ADP + 16 phosphate + H2 in the intracellular. reduced ferredoxin:dinitrogen oxidoreductase (ATP-hydrolysing) (EC 1.18.6.1), encoded by MetaCyc_GHS8_3171_MONOMER or MetaCyc_GHS8_3528_MONOMER.
- formamide + H2O <-> NH4(+) + formate in the intracellular. Formamide amidohydrolase (EC 3.5.1.49), encoded by MetaCyc_GHS8_2847_MONOMER.
- 3 H(+) + carbamoyl phosphate(2-) + 2 ADP + phosphate <-> CO(2) + NH4(+) + H2O + 2 ATP in the intracellular. Carbon-dioxide:ammonia ligase (ADP-forming,carbamate-phosphorylating) (EC 6.3.4.16), encoded by MetaCyc_GHS8_2490_MONOMER or MetaCyc_GHS8_2680_MONOMER.
- H(+) + bicarbonate <-> CO(2) + H2O in the intracellular. carbonate hydro-lyase (carbon-dioxide-forming) (EC 1.6.5.4, 4.2.1.1), no gene assigned.
- 2 H2O + a nitrile <-> NH4(+) + fatty acid anion in the intracellular. Nitrile aminohydrolase (EC 3.5.5.1, 3.5.5.2, 3.5.5.5, 3.5.5.7), encoded by MetaCyc_GHS8_714_MONOMER.
- H(+) + NADH(2-) + 2-oxoglutarate + L-glutamine zwitterion <-> NAD(+) + 2 L-glutamate in the intracellular. L-glutamate:NAD+ oxidoreductase (transaminating) (EC 1.4.1.14), encoded by Cagg_1389 or Cagg_2689 or Cagg_3038 or Cagg_1962 or Cagg_3428.
- H(+) + 2-oxoglutarate + L-glutamine zwitterion + NADPH <-> NADP(+) + 2 L-glutamate in the intracellular. L-Glutamate:NADP+ oxidoreductase (transaminating) (EC 1.4.1.13), encoded by Cagg_1389 or Cagg_2689 or Cagg_3038 or Cagg_1962 or Cagg_3428.
- H2O + nitric oxide + ferricytochrome c <-> H(+) + nitrite + ferrocytochrome c in the intracellular. nitric-oxide:ferricytochrome-c oxidoreductase (EC 1.7.2.1), encoded by Cagg_1796.
- H2O + nitric oxide + an oxidized azurin <-> H(+) + nitrite + a reduced azurin in the intracellular. nitric-oxide:oxidized azurin oxidoreductase (EC 1.7.2.1), encoded by Cagg_1796.